The Consensus Genome-Scale Metabolic Model of Yeast (hongzhonglu/digital_cell_course): Steroid biosynthesis
Organism: Saccharomyces cerevisiae S288C
29 reactions and 15 genes.

1. acyl-CoA:sterol acyltransferase (oleoyl-CoA:episterol), ER membrane, EC 2.3.1.26
   oleoyl-CoA + episterol <-> CoA + episteryl oleate  (endoplasmic reticulum membrane)
   Genes: ARE1
   Evidence: PMID 10672016

2. acyl-CoA:sterol acyltransferase (oleoyl-CoA:ergosterol), ER membrane, EC 2.3.1.26
   oleoyl-CoA + ergosterol -> CoA + ergosteryl oleate  (endoplasmic reticulum membrane)
   Genes: ARE1 or ARE2
   Evidence: PMID 10672016
   Note: rxnDirection curated (PR #227)

3. acyl-CoA:sterol acyltransferase (oleoyl-CoA:fecosterol), ER membrane, EC 2.3.1.26
   oleoyl-CoA + fecosterol <-> CoA + fecosteryl oleate  (endoplasmic reticulum membrane)
   Genes: ARE1
   Evidence: PMID 10672016

4. acyl-CoA:sterol acyltransferase (oleoyl-CoA:lanosterol), ER membrane, EC 2.3.1.26
   oleoyl-CoA + lanosterol -> CoA + lanosteryl oleate  (endoplasmic reticulum membrane)
   Genes: ARE1
   Evidence: PMID 10672016
   Note: rxnDirection curated (PR #227)

5. acyl-CoA:sterol acyltransferase (oleoyl-CoA:zymosterol), ER membrane, EC 2.3.1.26
   oleoyl-CoA + zymosterol <-> CoA + zymosteryl oleate  (endoplasmic reticulum membrane)
   Genes: ARE1
   Evidence: PMID 10672016

6. acyl-CoA:sterol acyltransferase (palmitoleoyl-CoA:episterol), ER membrane, EC 2.3.1.26
   palmitoleoyl-CoA(4-) + episterol <-> CoA + episteryl palmitoleate  (endoplasmic reticulum membrane)
   Genes: ARE1
   Evidence: PMID 10672016

7. acyl-CoA:sterol acyltransferase (palmitoleoyl-CoA:ergosterol), ER membrane, EC 2.3.1.26
   palmitoleoyl-CoA(4-) + ergosterol <-> CoA + ergosteryl palmitoleate  (endoplasmic reticulum membrane)
   Genes: ARE1 or ARE2
   Evidence: PMID 10672016

8. acyl-CoA:sterol acyltransferase (palmitoleoyl-CoA:fecosterol), ER membrane, EC 2.3.1.26
   palmitoleoyl-CoA(4-) + fecosterol <-> CoA + fecosteryl palmitoleate  (endoplasmic reticulum membrane)
   Genes: ARE1
   Evidence: PMID 10672016

9. acyl-CoA:sterol acyltransferase (palmitoleoyl-CoA:lanosterol), ER membrane, EC 2.3.1.26
   palmitoleoyl-CoA(4-) + lanosterol <-> CoA + lanosteryl palmitoleate  (endoplasmic reticulum membrane)
   Genes: ARE1
   Evidence: PMID 10672016

10. acyl-CoA:sterol acyltransferase (palmitoleoyl-CoA:zymosterol), ER membrane, EC 2.3.1.26
   palmitoleoyl-CoA(4-) + zymosterol <-> CoA + zymosteryl palmitoleate  (endoplasmic reticulum membrane)
   Genes: ARE1
   Evidence: PMID 10672016

11. C-s24 sterol reductase, EC 1.3.1.71
   ergosta-5,7,22,24(28)-tetraen-3beta-ol + H+ + NADPH -> ergosterol + NADP(+)  (endoplasmic reticulum)
   Genes: ERG4

12. lanosterol synthase, EC 5.4.99.7
   (S)-2,3-epoxysqualene -> lanosterol  (cytoplasm)
   Genes: ERG7

13. cytochrome P450 lanosterol 14-alpha-demethylase (NADP), EC 1.14.13.70, 1.6.2.4
   2 H+ + lanosterol + 3 NADPH + 3 oxygen -> 4,4-dimethyl-5alpha-cholesta-8,14,24-trien-3beta-ol + formate + 4 H2O + 3 NADP(+)  (cytoplasm)
   Genes: ERG11 and NCP1
   Evidence: PMID 10622712

14. C-14 sterol reductase, EC 1.3.1.70
   4,4-dimethyl-5alpha-cholesta-8,14,24-trien-3beta-ol + H+ + NADPH -> 14-demethyllanosterol + NADP(+)  (cytoplasm)
   Genes: ERG24

15. C-4 sterol methyl oxidase (4,4-dimethylzymosterol), EC 1.14.13.72
   14-demethyllanosterol [cytoplasm] + 5 H+ [cytoplasm] + 3 oxygen [cytoplasm] + 6 Ferrocytochrome b5 [endoplasmic reticulum membrane] -> 4beta-methylzymosterol-4alpha-carboxylic acid [cytoplasm] + 4 H2O [cytoplasm] + 6 Ferricytochrome b5 [endoplasmic reticulum membrane]
   Genes: ERG25
   Note: model.S(601,217) curated (PR #222)

16. C-3 sterol dehydrogenase (4-methylzymosterol), EC 1.1.1.170
   4beta-methylzymosterol-4alpha-carboxylic acid + NAD -> 3-dehydro-4-methylzymosterol + CO2 + NADH  (cytoplasm)
   Genes: ERG26
   Note: model.S(601,211) curated (PR #222)

17. C-3 sterol keto reductase (4-methylzymosterol), EC 1.1.1.270
   3-dehydro-4-methylzymosterol + H+ + NADPH -> 4alpha-methylzymosterol + NADP(+)  (cytoplasm)
   Genes: ERG27

18. C-4 methyl sterol oxidase, EC 1.14.13.72
   4alpha-methylzymosterol + H+ + NADPH + oxygen -> H2O + NADP(+) + zymosterol intermediate 1a  (cytoplasm)
   Genes: ERG25

19. C-3 sterol dehydrogenase, EC 1.1.1.170
   NADP(+) + zymosterol intermediate 1c -> CO2 + NADPH + zymosterol intermediate 2  (cytoplasm)
   Genes: ERG26
   Evidence: PMID 22194828
   Note: model.S(601,210) curated (PR #222)

20. C-3 sterol keto reductase (zymosterol), EC 1.1.1.270
   H+ + NADPH + zymosterol intermediate 2 -> NADP(+) + zymosterol  (cytoplasm)
   Genes: ERG27

21. S-adenosyl-methionine delta-24-sterol-c-methyltransferase, EC 2.1.1.41
   S-adenosyl-L-methionine + zymosterol -> fecosterol + H+ + S-adenosyl-L-homocysteine  (cytoplasm)
   Genes: ERG6

22. C-8 sterol isomerase, EC 5.-.-.-
   fecosterol -> episterol  (cytoplasm)
   Genes: ERG2

23. C-5 sterol desaturase, EC 1.14.19.20
   episterol + H+ + NADPH + oxygen -> ergosta-5,7,24(28)-trien-3beta-ol + 2 H2O + NADP(+)  (cytoplasm)
   Genes: ERG3

24. cholestenol delta-isomerase, lumped reaction
   oxygen + S-adenosyl-L-methionine + zymosterol -> ergosta-5,7,22,24(28)-tetraen-3beta-ol + H+ + 2 H2O + S-adenosyl-L-homocysteine  (cytoplasm)

25. C-4 methyl sterol oxidase, EC 1.14.13.72
   H+ + NADPH + oxygen + zymosterol intermediate 1a -> 2 H2O + NADP(+) + zymosterol intermediate 1b  (cytoplasm)
   Genes: ERG25

26. C-4 methyl sterol oxidase, EC 1.14.13.72
   NADPH + oxygen + zymosterol intermediate 1b -> H2O + NADP(+) + zymosterol intermediate 1c  (cytoplasm)
   Genes: ERG25
   Evidence: PMID 22194828
   Note: model.S(601,216) curated (PR #222)

27. squalene epoxidase (NAD), EC 1.14.14.17
   H+ + NADH + oxygen + squalene -> (S)-2,3-epoxysqualene + H2O + NAD  (endoplasmic reticulum)
   Genes: ERG1
   Evidence: PMID 10622712

28. squalene epoxidase (NADP), EC 1.14.14.17
   H+ + NADPH + oxygen + squalene -> (S)-2,3-epoxysqualene + H2O + NADP(+)  (endoplasmic reticulum)
   Genes: ERG1
   Evidence: PMID 10622712

29. squalene synthase, EC 2.5.1.21
   2 farnesyl diphosphate + H+ + NADPH -> 2 diphosphate + NADP(+) + squalene  (cytoplasm)
   Genes: ERG9